One subsystem of KBase model GCF_000317675.1, a genome-scale metabolic model of Cyanobacterium aponinum PCC 10605: 3 reactions and 1 gene.
The model file names no subsystems; reactions are grouped by the subsystem or pathway that their identifiers have in BiGG, VMH, KEGG or MetaCyc, so a group may be only a fragment of its pathway.

reaction | equation | compartment | EC | gene rule | PMID
Geranylgeranyl-diphosphate:geranylgeranyl-diphosphate geranylgeranyltransferase | 2 Geranylgeranyl diphosphate => PPi + H+ + Prephytoene diphosphate | cytosol | 2.5.1.32, 2.5.1.99 | CYAN10605_RS04370 | -
prephytoene diphosphate:geranylgeranyl-diphosphate geranylgeranyltransferase | Prephytoene diphosphate => PPi + H+ + 15-cis-Phytoene | cytosol | 2.5.1.32 | CYAN10605_RS04370 | -
prephytoene diphosphate:geranylgeranyl-diphosphate geranylgeranyltransferase | Prephytoene diphosphate => PPi + H+ + Phytoene | cytosol | 2.5.1.32 | CYAN10605_RS04370 | -

Subsystem: Carotenoid biosynthesis